One subsystem of AGORA2 Streptococcus pyogenes MGAS315, a genome-scale metabolic model of Streptococcus pyogenes MGAS315, version 2.01: 10 reactions and 7 genes.

1. acyl-carrier protein synthase, EC 2.7.8.7
   apoprotein + CoA => acyl carrier protein + H+ + adenosine 3,5-bismonophosphate(4-)  (cytosol)
   Genes: SPYM3_RS08130

2. 3-methyl-2-oxobutanoate hydroxymethyltransferase, EC 2.1.2.11
   3-methyl-2-oxobutanoate + H2O + 5,10-Methylenetetrahydrofolate => 2-Dehydropantoate + 5,6,7,8-Tetrahydrofolate  (cytosol)

3. 2 dehydropantoate 2 reductase, EC 1.1.1.169
   2-Dehydropantoate + H+ + NADPH <=> NADP+ + (R)-Pantoate  (cytosol)
   Genes: SPYM3_RS03210

4. pantothenate synthase, EC 6.3.2.1
   beta-alanine + ATP + (R)-Pantoate => AMP + H+ + (R)-Pantothenate + Diphosphate  (cytosol)

5. Pantothenate Kinase, EC 2.7.1.33
   ATP + (R)-Pantothenate => D-4-Phosphopantothenate + ADP + H+  (cytosol)
   Genes: SPYM3_RS04710

6. Phosphopantothenate-Cysteine Ligase, EC 6.3.2.-, 6.3.2.5
   D-4-Phosphopantothenate + ATP + L-cysteine => N-((R)-4-Phosphopantothenoyl)-L-cysteine + AMP + H+ + Diphosphate  (cytosol)
   Genes: SPYM3_RS04660

7. Phosphopantothenoylcysteine Decarboxylase, EC 4.1.1.36
   N-((R)-4-Phosphopantothenoyl)-L-cysteine + H+ => CO2 + Pantetheine 4-phosphate  (cytosol)
   Genes: SPYM3_RS04665 and SPYM3_RS04660

8. Phosphopantetheine Adenylyltransferase (Ec 2.7.7.3)
   ATP + H+ + Pantetheine 4-phosphate => Dephospho-CoA + Diphosphate  (cytosol)
   Genes: SPYM3_RS06235

9. Dephospho Coenzyme A Kinase, EC 2.7.1.24
   ATP + Dephospho-CoA => ADP + CoA + H+  (cytosol)
   Genes: SPYM3_RS02055

10. (R)-4-Phosphopantothenate:L-Cysteine Ligase Ec:6.3.2.5
   D-4-Phosphopantothenate + CTP + L-cysteine => N-((R)-4-Phosphopantothenoyl)-L-cysteine + CMP + H+ + Diphosphate  (cytosol)
   Genes: SPYM3_RS04660

Subsystem: CoA synthesis